AGORA2 Acinetobacter baumannii WC A 92: Glycolysis/gluconeogenesis
Organism: Acinetobacter baumannii WC A 92
26 reactions and 34 genes.

reaction | equation | compartment | EC | gene rule | PMID
ALCD2x: alcohol dehydrogenase (ethanol) | Ethanol + Nicotinamide adenine dinucleotide <-> Acetaldehyde + proton + Nicotinamide adenine dinucleotide - reduced | cytosol | 1.1.1.1, 1.1.1.71 | ACINWCA92_RS07200 or ACINWCA92_RS08060 or ACINWCA92_RS06945 or ACINWCA92_RS06310 or ACINWCA92_RS17765 | -
ALDD2x: Aldehyde Dehydrogenase (Acetaldehyde, NAD) | Acetaldehyde + Water + Nicotinamide adenine dinucleotide -> Acetate + 2 proton + Nicotinamide adenine dinucleotide - reduced | cytosol | 1.2.1.3, 1.2.1.5 | ACINWCA92_RS17780 or ACINWCA92_RS22170 or ACINWCA92_RS22755 or ACINWCA92_RS15860 or ACINWCA92_RS12840 | -
ACS: Acetyl Coenzyme A Synthetase | Acetate + ATP + Coenzyme A -> Acetyl-CoA + AMP + Diphosphate | cytosol | 6.2.1.1 | ACINWCA92_RS18110 | -
PDHbr: pyruvate dehydrogenase (dihydrolipoamide) reversible | S-Acetyldihydrolipoamide + Coenzyme A <-> Acetyl-CoA + dihydrolipoamide | cytosol | 2.3.1.12 | ACINWCA92_RS18195 or ACINWCA92_RS06625 | -
PDHc: pyruvate dehydrogenase (dihydrolipoamide dehydrogenase) | dihydrolipoamide + Nicotinamide adenine dinucleotide -> proton + lipoamide + Nicotinamide adenine dinucleotide - reduced | cytosol | 1.8.1.4 | ACINWCA92_RS10725 or ACINWCA92_RS06865 or ACINWCA92_RS06620 | -
THMPPC: Thiamin diphosphate carboxylase | Acetaldehyde + Thiamine diphosphate <-> Hydroxy ethyl Thiamin diphosphate | cytosol | - | ACINWCA92_RS22745 | -
ALDD8x: aldehyde dehydrogenase D glyceraldehyde NAD | D-Glyceraldehyde + Water + Nicotinamide adenine dinucleotide -> D-glycerate + 2 proton + Nicotinamide adenine dinucleotide - reduced | cytosol | - | ACINWCA92_RS17780 or ACINWCA92_RS22170 or ACINWCA92_RS22755 or ACINWCA92_RS15860 or ACINWCA92_RS12840 | -
ENO: Enolase | D-Glycerate 2-phosphate <-> Water + Phosphoenolpyruvate | cytosol | 4.2.1.11 | 903931.3.2113_3.peg | -
PYK: Pyruvate Kinase | ADP + proton + Phosphoenolpyruvate -> ATP + Pyruvate | cytosol | 2.7.1.40 | - | -
LDH_L: L-Lactate Dehydrogenase | L-lactate + Nicotinamide adenine dinucleotide <-> proton + Nicotinamide adenine dinucleotide - reduced + Pyruvate | cytosol | 1.1.1.27 | ACINWCA92_RS17355 | -
PPS: phosphoenolpyruvate synthase | ATP + Water + Pyruvate -> AMP + 2 proton + Phosphoenolpyruvate + hydrogenphosphate | cytosol | 2.7.9.2 | ACINWCA92_RS10475 | -
FRUK: fructose-1-phosphate kinase | ATP + D-Fructose 1-phosphate -> ADP + D-Fructose 1,6-bisphosphate + proton | cytosol | 2.7.1.56 | ACINWCA92_RS08110 and unknown gene | -
FBA: Fructose-Bisphosphate Aldolase | D-Fructose 1,6-bisphosphate <-> Dihydroxyacetone phosphate + Glyceraldehyde 3-phosphate | cytosol | 4.1.2.13 | 903931.3.140_5.peg | -
TPI: Triose-Phosphate Isomerase | Dihydroxyacetone phosphate <-> Glyceraldehyde 3-phosphate | cytosol | 5.3.1.1 | 903931.3.1522_45.peg | -
GAPD: Glyceraldehyde-3-Phosphate Dehydrogenase | Glyceraldehyde 3-phosphate + Nicotinamide adenine dinucleotide + hydrogenphosphate <-> 3-Phospho-D-glyceroyl phosphate + proton + Nicotinamide adenine dinucleotide - reduced | cytosol | 1.2.1.12, 1.2.1.59 | 903931.3.1674_13.peg or 903931.3.3046_11.peg | -
GAPD_NADP: D-Glyceraldehyde-3-phosphate:NADP+ oxidoreductase(phosphorylating) | Glyceraldehyde 3-phosphate + Nicotinamide adenine dinucleotide phosphate + hydrogenphosphate <-> 3-Phospho-D-glyceroyl phosphate + proton + Nicotinamide adenine dinucleotide phosphate - reduced | cytosol | 1.2.1.13, 1.2.1.59 | 903931.3.1674_13.peg or 903931.3.1816_15.peg | -
PGK: Phosphoglycerate Kinase | 3-Phospho-D-glycerate + ATP <-> 3-Phospho-D-glyceroyl phosphate + ADP | cytosol | 2.7.2.3 | 903931.3.142_30.peg | -
FBP: Fructose-Bisphosphatase | D-Fructose 1,6-bisphosphate + Water -> D-Fructose 6-phosphate + hydrogenphosphate | cytosol | 3.1.3.11 | 903931.3.1753_8.peg | -
G6PI3: beta-D-Glucose 6-phosphate ketol-isomerase | beta-D-glucose 6-phosphate <-> D-Fructose 6-phosphate | cytosol | 5.3.1.9 | ACINWCA92_RS17330 | -
PGI: Glucose-6-Phosphate Isomerase | D-Glucose 6-phosphate <-> D-Fructose 6-phosphate | cytosol | 5.3.1.9 | 903931.3.2549_27.peg | -
GALM1r: aldose 1-epimerase (glucose), reversible | beta D-glucose <-> D-glucose | cytosol | 5.1.3.3 | ACINWCA92_RS22130 | -
PEPCK: Phosphoenolpyruvate Carboxykinase (GTP) | GTP + Oxaloacetate -> Carbon dioxide + GDP + Phosphoenolpyruvate | cytosol | 4.1.1.32 | 903931.3.3005_21.peg | -
PFK_2: Phosphofructokinase | ATP + D-Tagatose 6-phosphate -> ADP + proton + D-Tagatose 1,6-biphosphate | cytosol | 2.7.1.11 | unknown gene and ACINWCA92_RS08110 | -
PGM: Phosphoglycerate Mutase | D-Glycerate 2-phosphate <-> 3-Phospho-D-glycerate | cytosol | 5.4.2.1, 5.4.2.11, 5.4.2.12 | ACINWCA92_RS14165 | -
PGMT: Phosphoglucomutase | D-Glucose 1-phosphate <-> D-Glucose 6-phosphate | cytosol | 5.4.2.2, 5.4.2.5, 5.4.2.8 | ACINWCA92_RS11915 | -
G6PI: alpha-D-Glucose 6-phosphate ketol-isomerase | D-Glucose 6-phosphate <-> beta-D-glucose 6-phosphate | cytosol | 5.3.1.9 | ACINWCA92_RS17330 | -